# Cardiolipin Biosynthesis CL(i-12:0/i-13:0/18:2(9Z,11Z)/i-17:0) (SMP0051397, PW052305)

Organism: Homo sapiens
Category: Disease

## Summary
Cardiolipin (CL) is an important component of the inner mitochondrial membrane where it constitutes about 20% of the total lipid composition. It is essential for the optimal function of numerous enzymes that are involved in mitochondrial energy metabolism. (Wikipedia) Cardiolipin biosynthesis occurs mainly in the mitochondria, but there also exists an alternative synthesis route for CDP-diacylglycerol that takes place in the endoplasmic reticulum. This second route may supplement this pathway. All membrane-localized enzymes are coloured dark green in the image. First, dihydroxyacetone phosphate (or glycerone phosphate) from glycolysis is used by the cytosolic enzyme glycerol-3-phosphate dehydrogenase [NAD(+)] to synthesize sn-glycerol 3-phosphate. Second, the mitochondrial outer membrane enzyme glycerol-3-phosphate acyltransferase esterifies an acyl-group to the sn-1 position of sn-glycerol 3-phosphate to form 1-acyl-sn-glycerol 3-phosphate (lysophosphatidic acid or LPA). Third, the enzyme 1-acyl-sn-glycerol-3-phosphate acyltransferase converts LPA into phosphatidic acid (PA or 1,2-diacyl-sn-glycerol 3-phosphate) by esterifying an acyl-group to the sn-2 position of the glycerol backbone. PA is then transferred to the inner mitochondrial membrane to continue cardiolipin synthesis. Fourth, magnesium-dependent phosphatidate cytidylyltransferase catalyzes the conversion of PA into CDP-diacylglycerol. Fifth, CDP-diacylglycerol--glycerol-3-phosphate 3-phosphatidyltransferase synthesizes phosphatidylglycerophosphate (PGP). Sixth, phosphatidylglycerophosphatase and protein-tyrosine phosphatase dephosphorylates PGP to form phosphatidylglycerol (PG). Last, cardiolipin synthase catalyzes the synthesis of cardiolipin by transferring a phosphatidyl group from a second CDP-diacylglycerol to PG. It requires a divalent metal cation cofactor. Newly synthesized cardiolipins undergo remodeling, a process carried out by the enzyme tafazzin. A mutated tafazzin gene disrupts this post-synthetic remodeling and causes Barth syndrome (BTHS), an X-linked human disease (PMID: 16973164). BTHS patients seem to lack acyl specificity and consequently, many potential cardiolipin species can exist (PMID: 16226238).

## Reactions and transport
1. NADH + Dihydroxyacetone phosphate + Hydrogen Ion => NAD + Glycerol 3-phosphate; catalysed by Glycerol-3-phosphate dehydrogenase [NAD(+)], cytoplasmic (GPD1)
2. Isododecanoyl-CoA + Glycerol 3-phosphate => Coenzyme A + LPA(i-12:0/0:0); catalysed by Glycerol-3-phosphate acyltransferase 1, mitochondrial (GPAM)
3. LPA(i-12:0/0:0) + Isotridecanoyl-CoA => PA(i-12:0/i-13:0) + Coenzyme A; catalysed by 1-acyl-sn-glycerol-3-phosphate acyltransferase epsilon (AGPAT5)
4. PA(i-12:0/i-13:0) + Cytidine triphosphate => Pyrophosphate + CDP-DG(i-12:0/i-13:0); catalysed by Phosphatidate cytidylyltransferase 2 (CDS2); EC 2.7.7.41
5. CDP-DG(i-12:0/i-13:0) + Glycerol 3-phosphate => Cytidine monophosphate + PGP(i-12:0/i-13:0); catalysed by CDP-diacylglycerol--glycerol-3-phosphate 3-phosphatidyltransferase, mitochondrial (PGS1); EC 2.7.8.5
6. Water + PGP(i-12:0/i-13:0) => PG(i-12:0/i-13:0) + Phosphate; catalysed by Phosphatidylglycerophosphatase and protein-tyrosine phosphatase 1 (PTPMT1)
7. PG(i-12:0/i-13:0) + CDP-DG(18:2(9Z,11Z)/i-17:0) => Cytidine monophosphate + CL(i-12:0/i-13:0/18:2(9Z,11Z)/i-17:0); catalysed by Cardiolipin synthase (CRLS1)

## Linked pathways
Glycolysis via Dihydroxyacetone phosphate

## Proteins
Phosphatidate cytidylyltransferase 2 (CDS2, O95674); Cardiolipin synthase (CRLS1, Q9UJA2); CDP-diacylglycerol--glycerol-3-phosphate 3-phosphatidyltransferase, mitochondrial (PGS1, Q32NB8); Glycerol-3-phosphate acyltransferase 1, mitochondrial (GPAM, Q9HCL2); Glycerol-3-phosphate dehydrogenase [NAD(+)], cytoplasmic (GPD1, P21695); Phosphatidylglycerophosphatase and protein-tyrosine phosphatase 1 (PTPMT1, Q8WUK0); 1-acyl-sn-glycerol-3-phosphate acyltransferase epsilon (AGPAT5, Q9NUQ2)

## Metabolites
CDP-DG(18:2(9Z,11Z)/i-17:0); CDP-DG(i-12:0/i-13:0); CL(i-12:0/i-13:0/18:2(9Z,11Z)/i-17:0); Coenzyme A; Cytidine monophosphate; Cytidine triphosphate; Dihydroxyacetone phosphate; Glycerol 3-phosphate; Hydrogen Ion; Isododecanoyl-CoA; Isotridecanoyl-CoA; LPA(i-12:0/0:0); NAD; NADH; PA(i-12:0/i-13:0); PG(i-12:0/i-13:0); PGP(i-12:0/i-13:0); Phosphate; Pyrophosphate; Water

## References
PMID 16678169, PMID 21173190, PMID 22409430, PMID 18238778, PMID 16460752, PMID 24549054, PMID 7772607, PMID 14702039, PMID 17974005